A KEGG organism pathway
Organism: Xanthomonas sp. CFBP 8445 (Prokaryotes > Bacteria > other Gammaproteobacteria > Xanthomonas)
Genes are placed on KEGG's reference pathway by orthology. The organism may not use every step.
Only part of this genome's gene assignments is listed here.

Reactions:
- Penicillin => Penicilloic acid. Penicillin + H2O <=> Penicilloic acid (R06363, EC 3.5.2.6). Catalysed by beta-lactamase class A: bla (NUG21_06015).

This pathway is Penicillin and cephalosporin biosynthesis - Xanthomonas sp. CFBP 8445.
KEGG pathway xab00311
Class: Metabolism > Biosynthesis of other secondary metabolites

Penicillins (Penams) and cephalosporins (cephems) are beta-lactam antibiotics containing 6-aminopenicillanate (6-APA) and 7-aminocephalosporanate (7-ACA) nuclei, respectively. 6-APA and 7-ACA are key intermediates for a variety of semisynthetic penicillin and cephalosporin derivatives. Penicillins are produced only by fungi, while cephalosporins (including cephamycins) are produced by fungi and bacteria. Both antibiotics are synthesized from L-2-aminoadipate, L-cysteine and L-valine through a common pathway. It starts with the condensation of these three amino acids by the non-ribosomal peptide synthetase to form the tripeptide delta-(L-2-aminoadipyl)-L-cysteinyl-D-valine (ACV). The linear ACV tripeptide is then converted to bicyclic isopenicillin N by isopenicillin N synthase, in which the beta-lactam ring is formed. Isopenicillin N is the branch point of penicillin and cephalosporin pathways.
